One subsystem of blankName (kaist-sbml/BtaSBML2964), a genome-scale metabolic model of Homo sapiens: 9 reactions and 19 genes.

- AKG + FADH2 → 2-hydroxyglutarate + FAD in the cytosol. 2-Hydroxyglutarate:(acceptor) 2-oxidoreductase (EC 1.1.99.2), encoded by L2HGDH.
- AKG + H+ + NADH → 2-hydroxyglutarate + NAD+ in the cytosol. MAR00719 (EC 1.1.1.95), encoded by PHGDH.
- acetoacetate + ATP + CoA → acetoacetyl-CoA + AMP + PPi in the cytosol. Acetoacetate:CoA ligase (AMP-forming) (EC 6.2.1.16), encoded by AACS. PMID 4073493.
- acetoacetyl-CoA + CoA ⇌ 2 acetyl-CoA in the cytosol. acetyl-CoA:acetyl-CoA C-acetyltransferase (EC 2.3.1.9), encoded by ACAT2. PMID 10064897, 10806397, 1121274, 11330060, 15733928, 1679347, 16927236, 17236799, 1735445, 1979337, 3194209, 6131897, 6378901, 7911016, 8241273.
- butyryl-CoA + FAD → crotonyl-CoA + FADH2 in the mitochondria. butanoyl-CoA:electron-transfer flavoprotein 2,3-oxidoreductase (EC 1.3.99.3), encoded by ACAD9 or ACAD10 or ACADM or ACAD11 or 270ACADM or ACADSB or ACADS. PMID 13295225, 3597357.
- (R)-3-hydroxybutanoyl-CoA ⇌ crotonyl-CoA + H2O in the mitochondria. (3R)-3-hydroxybutanoyl-CoA hydro-lyase (EC 4.2.1.55), encoded by ECHDC2.
- (R)-3-hydroxybutanoate + NAD+ ⇌ acetoacetate + H+ + NADH in the mitochondria. (R)-3-Hydroxybutanoate:NAD+ oxidoreductase (EC 1.1.1.30), encoded by BDH2 or BDH1. PMID 1639787, 3355176, 3705199, 475768, 719045, 7686368, 8608144, 8679568.
- acetoacetyl-CoA + acetyl-CoA + H2O → CoA + H+ + HMG-CoA in the peroxisome. acetyl-CoA:acetoacetyl-CoA C-acetyltransferase (thioester-hydrolysing, carboxymethyl-forming) (EC 2.3.3.10), encoded by HMGCS1. PMID 11087424, 11108725, 1358203, 7893153.
- 2-hydroxybutyrate + NAD+ ⇌ 2-oxobutyrate + H+ + NADH in the cytosol. 2-hydroxybutyrate:NAD+ oxidoreductase (EC 1.1.1.27), encoded by LDHB or UEVLD or LDHC or LDHAL6B.

Genes: L2HGDH, PHGDH, ACAT2, AACS, ACAD9, ACAD10, ACADM, ACAD11, 270ACADM, ACADSB, ACADS, BDH2, BDH1, HMGCS1, LDHB, UEVLD, LDHC, LDHAL6B, ECHDC2

Subsystem: Butanoate metabolism